Organism: Mus musculus
Category: Metabolic
Propagated by homology from PW032853

Summary
A triglyceride (TG, triacylglycerol, TAG, or triacylglyceride) is an ester derived from glycerol and three fatty acids. Triglycerides are the main constituents of body fat in humans and other animals, as well as vegetable fat. They are also present in the blood to enable the bidirectional transference of adipose fat and blood glucose from the liver, and are a major component of human skin oils. (Wikipedia) De novo biosynthesis of triglycerides is also known as the phosphatidic acid pathway, and it is mainly associated with the liver and adipose tissue. All membrane-localized enzymes are coloured dark green in the image. First, dihydroxyacetone phosphate (or glycerone phosphate) from glycolysis is used by the cytosolic enzyme glycerol-3-phosphate dehydrogenase [NAD(+)] to synthesize sn-glycerol 3-phosphate. Second, the mitochondrial outer membrane enzyme glycerol-3-phosphate acyltransferase esterifies an acyl-group to the sn-1 position of sn-glycerol 3-phosphate to form 1-acyl-sn-glycerol 3-phosphate (lysophosphatidic acid or LPA). The next three steps are localized to the endoplasmic reticulum membrane. The enzyme 1-acyl-sn-glycerol-3-phosphate acyltransferase converts LPA into phosphatidic acid (1,2-diacyl-sn-glycerol 3-phosphate) by esterifying an acyl-group to the sn-2 position of the glycerol backbone. Next, magnesium-dependent phosphatidate phosphatase catalyzes the conversion of phosphatidic acid into diacylglycerol. Last, the enzyme diacylglycerol O-acyltransferase synthesizes triacylglycerol from diacylglycerol and a fatty acyl-CoA.

Reactions among these elements
1. Dihydroxyacetone phosphate + NADH => Glycerol 3-phosphate + NAD; enzyme: Glycerol-3-phosphate dehydrogenase [NAD(+)], cytoplasmic (Gpd1)
2. Decanoyl-CoA + Glycerol 3-phosphate => Coenzyme A + LysoPA(10:0/0:0); enzyme: Glycerol-3-phosphate acyltransferase (Gpam), glycerol-3-phosphate acyltransferase
3. LysoPA(10:0/0:0) + Anteisopentadecanoyl-CoA => Coenzyme A + PA(10:0/a-15:0); enzyme: 1-Acyl-sn-glycerol-3-phosphate acyltransferase (Agpat2)
4. PA(10:0/a-15:0) + Water => DG(10:0/a-15:0/0:0) + Phosphate; enzyme: Phosphatidate phosphatase (Lpin1)
5. DG(10:0/a-15:0/0:0) + Pentadecanoyl-CoA => TG(10:0/a-15:0/15:0) + Coenzyme A; enzyme: Diacylglycerol O-acyltransferase

Proteins
Glycerol-3-phosphate dehydrogenase [NAD(+)], cytoplasmic (Gpd1, P13707); Glycerol-3-phosphate dehydrogenase [NAD(+)], cytoplasmic (Gpd1, Q5DTS5); Glycerol-3-phosphate acyltransferase; 1-acyl-sn-glycerol-3-phosphate acyltransferase

Genes in the diagram
Gpam, Agpat1, Lpin1, Dgat1

Metabolites
Anteisopentadecanoyl-CoA; Coenzyme A; Decanoyl-CoA; DG(10:0/a-15:0/0:0); Dihydroxyacetone phosphate; Glycerol 3-phosphate; Hydrogen Ion; LysoPA(10:0/0:0); NAD; NADH; PA(10:0/a-15:0); Pentadecanoyl-CoA; Phosphate; TG(10:0/a-15:0/15:0); Water

Pathway: De Novo Triacylglycerol Biosynthesis TG(10:0/a-15:0/15:0) (PW141269)